Glycerophospholipid metabolism in Chlorobium tepidum (strain ATCC 49652 / DSM 12025 / TLS)
Subsystem of Path2Models BMID000000141427, a genome-scale metabolic model of Chlorobium tepidum (strain ATCC 49652 / DSM 12025 / TLS). It holds 13 reactions and 22 genes.
The model assigns no subsystems; reactions are grouped by the KEGG pathway of their KEGG reaction, so a group may be only a fragment of its pathway. Arrows are two-way because the pipeline did not curate directions.

reaction | equation | compartment | EC | gene rule | PMID
CDP-diacylglycerol:L-serine 3-phosphatidyltransferase | H(+) + CMP + 3-sn-phosphatidyl-L-serine <=> a CDP-diacylglycerol + L-serine | intracellular | 2.7.8.8 | CT1340 or MetaCyc_GHN0_1378_MONOMER | -
CTP:phosphatidate cytidyltransferase | H(+) + diphosphate(3-) + a CDP-diacylglycerol <=> H(+) + a 1,2-diacylglycerol-3-phosphate + CTP(3-) | intracellular | 2.7.7.41 | CT0233 or MetaCyc_GHN0_247_MONOMER | -
acyl-CoA:1-acyl-sn-glycerol-3-phosphate 2-O-acyltransferase | a 1,2-diacylglycerol-3-phosphate + CoA <=> 1-acyl-sn-glycerol 3-phosphate + acyl-CoA | intracellular | 2.3.1.51 | CT0892 or CT2036 or MetaCyc_GHN0_2077_MONOMER | -
acyl-CoA:sn-glycerol-3-phosphate 1-O-acyltransferase | CoA + 1-acyl-sn-glycerol 3-phosphate <=> acyl-CoA + sn-glycerol 3-phosphate(2-) | intracellular | 2.3.1.15 | CT0093 or CT2113 or MetaCyc_GHN0_2155_MONOMER | -
sn-Glycero-3-phosphoethanolamine glycerophosphohydrolase | H2O + sn-glycero-3-phosphoethanolamine zwitterion <=> H(+) + ethanolamine + sn-glycerol 3-phosphate(2-) | intracellular | 3.1.4.2, 3.1.4.46 | CT0079 | -
L-1-phosphatidylethanolamine:L-serine phosphatidyltransferase | ethanolamine + 3-sn-phosphatidyl-L-serine <=> sn-glycero-3-phosphoethanolamine zwitterion + L-serine | intracellular | 2.7.8.29 | CT1615 | -
Phsophatidyl-L-serine carboxy-lyase | H(+) + 3-sn-phosphatidyl-L-serine <=> CO(2) + sn-glycero-3-phosphoethanolamine zwitterion | intracellular | 4.1.1.65 | CT1615 or MetaCyc_GHN0_1654_MONOMER | -
sn-Glycerol-3-phosphate:NAD+ 2-oxidoreductase | H(+) + NADH(2-) + glycerone phosphate <=> sn-glycerol 3-phosphate(2-) + NAD(+) | intracellular | 1.1.1.261, 1.1.1.8, 1.1.1.94 | CT0092 | -
sn-Glycerol-3-phosphate:NADP+ 2-oxidoreductase | H(+) + NADPH + glycerone phosphate <=> NADP(+) + sn-glycerol 3-phosphate(2-) | intracellular | 1.1.1.261, 1.1.1.94 | CT0092 or MetaCyc_GHN0_93_MONOMER | -
Phosphatidylglycerophosphate phosphohydrolase | H2O + 3-(3-sn-phosphatidyl)-sn-glycerol 1-phosphate <=> sn-glycerol 3-phosphate(2-) + phosphate | intracellular | 3.1.3.27 | CT0336 or MetaCyc_GHN0_354_MONOMER | -
sn-Glycero-3-phosphocholine glycerophosphohydrolase | H2O + L-alpha-glycerophosphocholine <=> H(+) + sn-glycerol 3-phosphate(2-) + choline | intracellular | 3.1.4.2, 3.1.4.46 | CT0079 | -
CDP-diacylglycerol:sn-glycerol-3-phosphate 3-phosphatidyltransferase | H(+) + CMP + 3-(3-sn-phosphatidyl)-sn-glycerol 1-phosphate <=> a CDP-diacylglycerol + sn-glycerol 3-phosphate(2-) | intracellular | 2.7.8.5 | CT0335 or CT1663 or MetaCyc_GHN0_353_MONOMER or MetaCyc_GHN0_1702_MONOMER | -
R02744 | H2O + 2-acylglycerophosphocholine <=> H(+) + L-alpha-glycerophosphocholine + fatty acid anion | intracellular | 3.1.1.5 | MetaCyc_GHN0_2320_MONOMER | -

Genes: CT1340, MetaCyc_GHN0_1378_MONOMER, CT0892, CT2036, MetaCyc_GHN0_2077_MONOMER, CT0093, CT2113, MetaCyc_GHN0_2155_MONOMER, CT0079, CT0092, MetaCyc_GHN0_93_MONOMER, CT0336, MetaCyc_GHN0_354_MONOMER, CT0233, MetaCyc_GHN0_247_MONOMER, CT1615, MetaCyc_GHN0_1654_MONOMER, CT0335, CT1663, MetaCyc_GHN0_353_MONOMER, MetaCyc_GHN0_1702_MONOMER, MetaCyc_GHN0_2320_MONOMER